Acarbose and validamycin biosynthesis - Klebsiella variicola DX120E
KEGG pathway kvd00525
Organism: Klebsiella variicola DX120E (Prokaryotes > Bacteria > Enterobacteria > Klebsiella)
Projected from a reference pathway through KEGG orthologs, so not all of it need apply to this organism.
Class: Metabolism > Biosynthesis of other secondary metabolites

Reactions
D-Glucose 1-phosphate => dTDP-glucose. dTTP + D-Glucose 1-phosphate <=> Diphosphate + dTDP-glucose (R02328, EC 2.7.7.24). Catalysed by glucose-1-phosphate thymidylyltransferase: KR75_08975, KR75_26330.
dTDP-glucose => dTDP-4-oxo-6-deoxy-D-glucose. dTDP-glucose <=> dTDP-4-oxo-6-deoxy-D-glucose + H2O (R06513, EC 4.2.1.46). Catalysed by dTDP-glucose 4,6-dehydratase: KR75_26335, KR75_08970.
